A KEGG organism pathway
Organism: Octadecabacter arcticus (Prokaryotes > Bacteria > Alphaproteobacteria > Octadecabacter) (part 2 of 3)
Derived from the reference map by orthology, which does not show that the pathway is active here.

[Reaction sequence 15 (genes listed for only part of it)]
Step 2: 4-Hydroxybenzoate + all-trans-Polyprenyl diphosphate <=> 4-Hydroxy-3-polyprenylbenzoate. all-trans-Polyprenyl diphosphate + 4-Hydroxybenzoate <=> 4-Hydroxy-3-polyprenylbenzoate + Diphosphate (R05000, EC 2.5.1.39). Catalysed by 4-hydroxybenzoate polyprenyltransferase: OA238_c37510.
Step 3: 4-Hydroxy-3-polyprenylbenzoate <=> 2-Polyprenylphenol. Reaction R04985. No gene is listed for this step.
Step 4: 2-Polyprenylphenol <=> 2-Polyprenyl-6-hydroxyphenol. Reaction R08768. No gene is listed for this step.
Step 5: 2-Polyprenyl-6-hydroxyphenol <=> 2-Polyprenyl-6-methoxyphenol. 2-Polyprenyl-6-hydroxyphenol + S-Adenosyl-L-methionine <=> 2-Polyprenyl-6-methoxyphenol + S-Adenosyl-L-homocysteine (R08769, EC 2.1.1.222). Catalysed by 2-polyprenyl-6-hydroxyphenyl methylase / 3-demethylubiquinone-9 3-methyltransferase: ubiG1 (OA238_c17230), ubiG2 (OA238_c44630).
Step 6: 2-Polyprenyl-6-methoxyphenol <=> 2-Methoxy-6-all-trans-polyprenyl-1,4-benzoquinol. 2-Polyprenyl-6-methoxyphenol + Oxygen <=> 2-Methoxy-6-all-trans-polyprenyl-1,4-benzoquinol + H2O (R12658, EC 1.14.13.-). Catalysed by 2-octaprenyl-6-methoxyphenol hydroxylase: OA238_c06190, OA238_c41070.
Step 7: 2-Methoxy-6-all-trans-polyprenyl-1,4-benzoquinol <=> 5-Methoxy-2-methyl-3-(all-trans-polyprenyl)benzene-1,4-diol. S-Adenosyl-L-methionine + 2-Methoxy-6-all-trans-polyprenyl-1,4-benzoquinol <=> S-Adenosyl-L-homocysteine + 5-Methoxy-2-methyl-3-(all-trans-polyprenyl)benzene-1,4-diol (R09737, EC 2.1.1.201). Catalysed by demethylmenaquinone methyltransferase / 2-methoxy-6-polyprenyl-1,4-benzoquinol methylase: ubiE (OA238_c48650).
Step 8: 5-Methoxy-2-methyl-3-(all-trans-polyprenyl)benzene-1,4-diol <=> 3-Demethylubiquinol. Reaction R12067. No gene is listed for this step.
Step 9: 3-Demethylubiquinol <=> Ubiquinol. S-Adenosyl-L-methionine + 3-Demethylubiquinol <=> S-Adenosyl-L-homocysteine + Ubiquinol (R12657, EC 2.1.1.64). Catalysed by 2-polyprenyl-6-hydroxyphenyl methylase / 3-demethylubiquinone-9 3-methyltransferase: ubiG1, ubiG2.

[Reaction sequence 16 (genes listed for only part of it)]
Step 1: L-Aspartate <=> 4-Phospho-L-aspartate. Reaction R00480 (lysC), as in step 1 of reaction sequence 12.
Step 2: 4-Phospho-L-aspartate <=> L-Aspartate 4-semialdehyde. Reaction R02291 (asd), as in step 2 of reaction sequence 12.
Step 3: L-Aspartate 4-semialdehyde <=> L-Homoserine. L-Homoserine + NAD+ <=> L-Aspartate 4-semialdehyde + NADH + H+ (R01773, EC 1.1.1.3). Catalysed by homoserine dehydrogenase: hom (OA238_c05680). Alternatively: L-Homoserine + NADP+ <=> L-Aspartate 4-semialdehyde + NADPH + H+ (R01775, EC 1.1.1.3). Catalysed by homoserine dehydrogenase: hom.
Step 4: L-Homoserine <=> O-Phospho-L-homoserine. Reaction R01771. No gene is listed for this step.
Step 5: O-Phospho-L-homoserine <=> L-Threonine. O-Phospho-L-homoserine + H2O <=> L-Threonine + Orthophosphate (R01466, EC 4.2.3.1). Catalysed by threonine synthase: thrC (OA238_c31590).

[Reaction sequence 17 (genes listed for only part of it)]
Step 1: Ammonia <=> L-Glutamine. ATP + L-Glutamate + Ammonia <=> ADP + Orthophosphate + L-Glutamine (R00253, EC 6.3.1.2). Catalysed by glutamine synthetase: OA238_c06990, OA238_c07010, glnA (OA238_c10560), OA238_c26820, OA238_c34370.
Step 2: L-Glutamine <=> Carbamoyl phosphate. 2 ATP + L-Glutamine + HCO3- + H2O <=> 2 ADP + Orthophosphate + L-Glutamate + Carbamoyl phosphate (R00575, EC 6.3.5.5). Catalysed by carbamoyl-phosphate synthase large subunit: carB (OA238_c33740); carbamoyl-phosphate synthase small subunit: carA (OA238_c06260).
Step 3: Carbamoyl phosphate <=> L-Citrulline. Carbamoyl phosphate + L-Ornithine <=> Orthophosphate + L-Citrulline (R01398, EC 2.1.3.3). Catalysed by ornithine carbamoyltransferase: argF (OA238_c33400).
Step 4: L-Citrulline <=> N-(L-Arginino)succinate. ATP + L-Citrulline + L-Aspartate <=> AMP + Diphosphate + N-(L-Arginino)succinate (R01954, EC 6.3.4.5). Catalysed by argininosuccinate synthase: argG (OA238_c44430).
Step 5: N-(L-Arginino)succinate <=> L-Arginine. N-(L-Arginino)succinate <=> Fumarate + L-Arginine (R01086, EC 4.3.2.1). Catalysed by argininosuccinate lyase: argH (OA238_c37380).
Step 6: L-Arginine <=> CO2 + Ammonia. Reaction R13308. No gene is listed for this step.

[Reaction sequence 18 (genes listed for only part of it)]
Step 1: D-Glucose 1-phosphate <=> ADP-glucose. ATP + D-Glucose 1-phosphate <=> Diphosphate + ADP-glucose (R00948, EC 2.7.7.27). Catalysed by glucose-1-phosphate adenylyltransferase: glgC (OA238_c34160).
Step 2: ADP-glucose <=> Amylose. ADP-glucose + Amylose <=> ADP + Amylose (R02421, EC 2.4.1.21). Catalysed by starch synthase: glgA (OA238_c34170).
Step 3: Amylose <=> Starch (R02110, EC 2.4.1.18). Catalysed by 1,4-alpha-glucan branching enzyme: glgB (OA238_c34150).
Step 4: Starch <=> Maltodextrin. Starch + n H2O <=> (n+1) Maltodextrin (R11261, EC 3.2.1.68). Catalysed by isoamylase: glgX (OA238_c34180).
Step 5: Maltodextrin <=> 1-alpha-D-[(1->4)-alpha-D-Glucosyl](n-1)-alpha-D-glucopyranoside. Reaction R01824. No gene is listed for this step.
Step 6: 1-alpha-D-[(1->4)-alpha-D-Glucosyl](n-1)-alpha-D-glucopyranoside <=> alpha,alpha-Trehalose. Reaction R11256. No gene is listed for this step.

[Reaction sequence 19]
Step 1: Chorismate <=> Prephenate (R01715, EC 5.4.99.5). Catalysed by chorismate mutase: OA238_c35600.
Step 2: Prephenate <=> Phenylpyruvate. Prephenate <=> Phenylpyruvate + H2O + CO2 (R01373, EC 4.2.1.51, 4.2.1.91). Catalysed by cyclohexadienyl dehydratase: OA238_c11260; prephenate dehydratase: OA238_c36230.
Step 3: Phenylpyruvate <=> L-Phenylalanine. L-Phenylalanine + 2-Oxoglutarate <=> Phenylpyruvate + L-Glutamate (R00694, EC 2.6.1.1, 2.6.1.9). Catalysed by aspartate aminotransferase: aatA (OA238_c06510); aspartate aminotransferase: tyrB (OA238_c01580); histidinol-phosphate aminotransferase: hisC, OA238_c09570.

[Reaction sequence 20 (genes listed for only part of it)]
Step 1: Lycopene <=> gamma-Carotene (R05341, EC 5.5.1.19). Catalysed by lycopene beta-cyclase: OA238_c48290.
Step 2: gamma-Carotene <=> beta-Carotene (R03824, EC 5.5.1.19). Catalysed by lycopene beta-cyclase: OA238_c48290.
Step 3: beta-Carotene <=> beta-Cryptoxanthin. Reaction R07558. No gene is listed for this step.
Step 4: beta-Cryptoxanthin <=> Zeaxanthin. Reaction R07559. No gene is listed for this step.

[Further reactions]
  Delta7-Avenasterol <=> 5-Dehydroavenasterol. Delta7-Avenasterol + 2 Ferrocytochrome b5 + Oxygen + 2 H+ <=> 5-Dehydroavenasterol + 2 Ferricytochrome b5 + 2 H2O (R07486, EC 1.14.19.20). Catalysed by Delta7-sterol 5-desaturase: OA238_c47600.
  Episterol <=> 5-Dehydroepisterol. Episterol + 2 Ferrocytochrome b5 + Oxygen + 2 H+ <=> 5-Dehydroepisterol + 2 Ferricytochrome b5 + 2 H2O (R07491, EC 1.14.19.20). Catalysed by Delta7-sterol 5-desaturase: OA238_c47600.
  Acetyl-CoA <=> Acetoacetyl-CoA. 2 Acetyl-CoA <=> CoA + Acetoacetyl-CoA (R00238, EC 2.3.1.9). Catalysed by acetyl-CoA C-acetyltransferase: OA238_160p1440, phaA1 (OA238_c00230), fadA (OA238_c33060), phaA2 (OA238_c37860), thlA (OA238_c40960), OA238_c42670.
  2-Phosphoglycolate <=> Glycolate. 2-Phosphoglycolate + H2O <=> Glycolate + Orthophosphate (R01334, EC 3.1.3.18). Catalysed by phosphoglycolate phosphatase: OA238_c09970, OA238_c28860.
  Glycolate + Oxygen <=> Glyoxylate + Hydrogen peroxide (R00475, EC 1.1.3.15). Catalysed by glycolate dehydrogenase FAD-linked subunit: glcD (OA238_c35300); glycolate dehydrogenase FAD-binding subunit: glcE (OA238_c35310); glycolate dehydrogenase iron-sulfur subunit: glcF (OA238_c35330).
  Glyoxylate + L-Glutamate <=> 2-Oxoglutarate + Glycine. Glycine + 2-Oxoglutarate <=> Glyoxylate + L-Glutamate (R00372, EC 2.6.1.44). Catalysed by alanine-glyoxylate transaminase / serine-glyoxylate transaminase / serine-pyruvate transaminase: sgaA (OA238_c05570), OA238_c09560.
  Glycine <=> L-Serine. 5,10-Methylenetetrahydrofolate + Glycine + H2O <=> Tetrahydrofolate + L-Serine (R00945, EC 2.1.2.1). Catalysed by glycine hydroxymethyltransferase: glyA1 (OA238_c33250).
  L-Serine + Glyoxylate <=> Hydroxypyruvate + Glycine (R00588, EC 2.6.1.45). Catalysed by alanine-glyoxylate transaminase / serine-glyoxylate transaminase / serine-pyruvate transaminase: sgaA, OA238_c09560.
  Hydroxypyruvate <=> D-Glycerate. D-Glycerate + NAD+ <=> Hydroxypyruvate + NADH + H+ (R01388, EC 1.1.1.26, 1.1.1.81). Catalysed by glyoxylate reductase: gyaR3 (OA238_c04870); glyoxylate/hydroxypyruvate reductase: OA238_c08490.
  Hydroxypyruvate <=> D-Glycerate. D-Glycerate + NADP+ <=> Hydroxypyruvate + NADPH + H+ (R01392, EC 1.1.1.79, 1.1.1.81). Catalysed by glyoxylate/hydroxypyruvate reductase: OA238_c08490.
  Glycine <=> Ammonia. Glycine + Tetrahydrofolate + NAD+ <=> 5,10-Methylenetetrahydrofolate + Ammonia + CO2 + NADH + H+ (R01221, EC 1.4.1.27). Catalysed by glycine cleavage system P protein (glycine dehydrogenase): gcvP (OA238_c03230); dihydrolipoyl dehydrogenase: lpdA1 (OA238_c04150), lpdA2 (OA238_c11670), lpdA4 (OA238_c43210); glycine cleavage system T protein (aminomethyltransferase): gcvT1 (OA238_c03210), OA238_c26770, OA238_c26870; glycine cleavage system H protein: OA238_c03220.
  Demethylmenaquinol <=> Menaquinol. Demethylmenaquinol + S-Adenosyl-L-methionine <=> Menaquinol + S-Adenosyl-L-homocysteine (R09736, EC 2.1.1.163). Catalysed by demethylmenaquinone methyltransferase / 2-methoxy-6-polyprenyl-1,4-benzoquinol methylase: ubiE.
  D-Fructose 6-phosphate <=> D-Mannose 6-phosphate. D-Mannose 6-phosphate <=> D-Fructose 6-phosphate (R00772, EC 5.3.1.8). Catalysed by mannose-1-phosphate guanylyltransferase / mannose-6-phosphate isomerase: algA (OA238_c30910).
  D-Mannose 6-phosphate <=> D-Mannose 1-phosphate (R01818, EC 5.4.2.8). Catalysed by phosphomannomutase: rfbK (OA238_c30890).
  D-Mannose 1-phosphate <=> GDP-mannose. GTP + D-Mannose 1-phosphate <=> Diphosphate + GDP-mannose (R00885, EC 2.7.7.13). Catalysed by mannose-1-phosphate guanylyltransferase / mannose-6-phosphate isomerase: algA.
  L-Galactose <=> L-Galactono-1,4-lactone. L-Galactose + NAD+ <=> L-Galactono-1,4-lactone + NADH + H+ (R07675, EC 1.1.1.122). Catalysed by D-threo-aldose 1-dehydrogenase: pld1 (OA238_c17010), pld2 (OA238_c17920), pld3 (OA238_c24200).
  Glycine <=> 5-Aminolevulinate. Succinyl-CoA + Glycine <=> 5-Aminolevulinate + CoA + CO2 (R00830, EC 2.3.1.37). Catalysed by 5-aminolevulinate synthase: hemA (OA238_c11400).
  Anthraniloyl-CoA <=> 2-Methylquinolin-4-ol. Anthraniloyl-CoA + 2 Malonyl-CoA <=> 2-Methylquinolin-4-ol + 3 CO2 + 3 CoA (R12049, EC 2.3.1.-). Catalysed by acyl carrier protein: acpP (OA238_c10750).
  Indoleglycerol phosphate <=> Indole. Indoleglycerol phosphate <=> Indole + D-Glyceraldehyde 3-phosphate (R02340, EC 4.2.1.20). Catalysed by tryptophan synthase alpha chain: trpA; tryptophan synthase beta chain: trpB.
  L-Methionine <=> S-Adenosyl-L-methionine. Orthophosphate + Diphosphate + S-Adenosyl-L-methionine <=> ATP + L-Methionine + H2O (R00177, EC 2.5.1.6). Catalysed by S-adenosylmethionine synthetase: metK (OA238_c30410).
  3-Methyl-2-oxobutanoic acid <=> 2-Dehydropantoate. 5,10-Methylenetetrahydrofolate + 3-Methyl-2-oxobutanoic acid + H2O <=> Tetrahydrofolate + 2-Dehydropantoate (R01226, EC 2.1.2.11). Catalysed by 3-methyl-2-oxobutanoate hydroxymethyltransferase: OA238_c47710.
  delta-Carotene <=> alpha-Carotene (R06962, EC 5.5.1.19). Catalysed by lycopene beta-cyclase: OA238_c48290.
  L-Arogenate <=> L-Tyrosine. L-Arogenate + NAD+ <=> L-Tyrosine + CO2 + NADH + H+ (R00732, EC 1.3.1.43). Catalysed by cyclohexadieny/prephenate dehydrogenase: tyrC (OA238_c05170).
  L-Arogenate <=> L-Phenylalanine. L-Arogenate <=> L-Phenylalanine + H2O + CO2 (R00691, EC 4.2.1.51, 4.2.1.91). Catalysed by cyclohexadienyl dehydratase: OA238_c11260; prephenate dehydratase: OA238_c36230.
  L-Glutamate + L-Cysteine => gamma-L-Glutamyl-L-cysteine. ATP + L-Glutamate + L-Cysteine <=> ADP + Orthophosphate + gamma-L-Glutamyl-L-cysteine (R00894, EC 6.3.2.2). Catalysed by glutamate---cysteine ligase: OA238_c37550.
  trans,trans-Farnesyl diphosphate <=> di-trans,poly-cis-Undecaprenyl diphosphate. trans,trans-Farnesyl diphosphate + 8 Isopentenyl diphosphate <=> di-trans,poly-cis-Undecaprenyl diphosphate + 8 Diphosphate (R06447, EC 2.5.1.31). Catalysed by undecaprenyl diphosphate synthase: uppS (OA238_c21660).
  trans,trans-Farnesyl diphosphate <=> all-trans-Octaprenyl diphosphate. trans,trans-Farnesyl diphosphate + 5 Isopentenyl diphosphate <=> all-trans-Octaprenyl diphosphate + 5 Diphosphate (R09248, EC 2.5.1.90). Catalysed by octaprenyl-diphosphate synthase: ispB (OA238_c37820).
  Acyl-carrier protein + Malonyl-CoA <=> Malonyl-[acyl-carrier protein]. Malonyl-CoA + Acyl-carrier protein <=> CoA + Malonyl-[acyl-carrier protein] (R01626, EC 2.3.1.39). Catalysed by [acyl-carrier-protein] S-malonyltransferase: OA238_c10730.
  Acetyl-CoA <=> Malonyl-CoA. ATP + Acetyl-CoA + HCO3- <=> ADP + Orthophosphate + Malonyl-CoA (R00742, EC 6.4.1.2). Catalysed by acetyl-CoA carboxylase, biotin carboxylase subunit: accC2 (OA238_c25080), accC3 (OA238_c42840); acetyl-CoA carboxylase carboxyl transferase subunit alpha: accA (OA238_c37270); acetyl-CoA carboxylase carboxyl transferase subunit beta: accD (OA238_c01260).
  Acetaldehyde <=> Acetate. Acetaldehyde + NAD+ + H2O <=> Acetate + NADH + H+ (R00710, EC 1.2.1.3). Catalysed by aldehyde dehydrogenase (NAD+): OA238_c31390, OA238_c34210, OA238_c35010, OA238_c44970, OA238_c47800.
  Acetate <=> Acetyl-CoA. ATP + Acetate + CoA <=> AMP + Diphosphate + Acetyl-CoA (R00235, EC 6.2.1.1). Catalysed by acetyl-CoA synthetase: acsA1 (OA238_c25060), acsA2 (OA238_c47430).
  cis-beta-D-Glucosyl-2-hydroxycinnamate <=> cis-2-Hydroxycinnamate. cis-beta-D-Glucosyl-2-hydroxycinnamate + H2O <=> cis-2-Hydroxycinnamate + D-Glucose (R04998, EC 3.2.1.21). Catalysed by beta-glucosidase: bglA (OA238_c14760).
  Malonyl-CoA <=> Dodecanoyl-[acyl-carrier protein]. Malonyl-CoA + Acetyl-CoA <=> Dodecanoyl-[acyl-carrier protein] (R11671). Catalysed by 3-oxoacyl-[acyl-carrier protein] reductase: fabG1 (OA238_c10740), OA238_c28430, OA238_c35090; enoyl-[acyl-carrier protein] reductase I: fabI2 (OA238_c22390), fabI1 (OA238_c30600); [acyl-carrier-protein] S-malonyltransferase: OA238_c10730.
  L-Aspartate <=> Oxaloacetate. L-Aspartate + 2-Oxoglutarate <=> Oxaloacetate + L-Glutamate (R00355, EC 2.6.1.1). Catalysed by aspartate aminotransferase: aatA; aspartate aminotransferase: tyrB.
  Oxaloacetate <=> Phosphoenolpyruvate. ATP + Oxaloacetate <=> ADP + Phosphoenolpyruvate + CO2 (R00341, EC 4.1.1.49). Catalysed by phosphoenolpyruvate carboxykinase (ATP): pckA (OA238_c02270).
  Pyruvate <=> Phosphoenolpyruvate. ATP + Pyruvate <=> ADP + Phosphoenolpyruvate (R00200, EC 2.7.1.40). Catalysed by pyruvate kinase: pykF (OA238_c37120).
  Pyruvate <=> Acetyl-CoA. Pyruvate + CoA + NAD+ <=> Acetyl-CoA + CO2 + NADH + H+ (R00209, EC 1.2.1.104). Catalysed by pyruvate dehydrogenase E1 component subunit alpha: pdhA (OA238_c11040); pyruvate dehydrogenase E1 component subunit beta: pdhB (OA238_c11030); pyruvate dehydrogenase E1 component: OA238_160p1370; dihydrolipoyl dehydrogenase: lpdA1, lpdA2, lpdA4; pyruvate dehydrogenase E2 component (dihydrolipoyllysine-residue acetyltransferase): pdhC1 (OA238_c11020), pdhC2 (OA238_c43220).
  Sinapyl alcohol <=> Syringyl lignin (R03919, EC 1.11.1.21). Catalysed by catalase-peroxidase: katG (OA238_c19500).
  Dopamine <=> 3,4-Dihydroxyphenylacetaldehyde. Dopamine + H2O + Oxygen <=> 3,4-Dihydroxyphenylacetaldehyde + Ammonia + Hydrogen peroxide (R04300, EC 1.4.3.4). Catalysed by monoamine oxidase: OA238_c17570, OA238_c43840.
  L-Tyrosine <=> 3-(4-Hydroxyphenyl)pyruvate. L-Tyrosine + 2-Oxoglutarate <=> 3-(4-Hydroxyphenyl)pyruvate + L-Glutamate (R00734, EC 2.6.1.1, 2.6.1.9). Catalysed by aspartate aminotransferase: aatA; aspartate aminotransferase: tyrB; histidinol-phosphate aminotransferase: hisC, OA238_c09570.
  Coniferyl alcohol <=> Guaiacyl lignin (R02596, EC 1.11.1.21). Catalysed by catalase-peroxidase: katG.
  4-Coumaryl alcohol <=> p-Hydroxyphenyl lignin (R04007, EC 1.11.1.21). Catalysed by catalase-peroxidase: katG.
  all-trans-Neurosporene <=> beta-Zeacarotene (R04801, EC 5.5.1.19). Catalysed by lycopene beta-cyclase: OA238_c48290.
  Dimethylallyl diphosphate <=> tRNA containing 6-isopentenyladenosine. Dimethylallyl diphosphate + tRNA adenine <=> Diphosphate + tRNA containing 6-isopentenyladenosine (R01122, EC 2.5.1.75). Catalysed by tRNA dimethylallyltransferase: miaA (OA238_c21690).
  Dimethylallyl diphosphate <=> 1-Hydroxy-2-methyl-2-butenyl 4-diphosphate. Dimethylallyl diphosphate + 2 Oxidized ferredoxin + H2O <=> 1-Hydroxy-2-methyl-2-butenyl 4-diphosphate + 2 Reduced ferredoxin + 2 H+ (R08210, EC 1.17.7.4). Catalysed by 4-hydroxy-3-methylbut-2-en-1-yl diphosphate reductase: ispH.
  Diacetyl <=> (S)-Acetoin. Diacetyl + NADH + H+ <=> (S)-Acetoin + NAD+ (R09078, EC 1.1.1.304). Catalysed by meso-butanediol dehydrogenase / (S,S)-butanediol dehydrogenase / diacetyl reductase: OA238_c14540, OA238_c39850; meso-butanediol dehydrogenase / (S,S)-butanediol dehydrogenase / diacetyl reductase: fabG (OA238_160p1490).
  2-Oxoglutarate <=> Succinyl-CoA. 2-Oxoglutarate + CoA + NAD+ <=> Succinyl-CoA + CO2 + NADH + H+ (R08549, EC 1.2.1.105). Catalysed by 2-oxoglutarate dehydrogenase E1 component: sucA (OA238_c04180); dihydrolipoyl dehydrogenase: lpdA1, lpdA2, lpdA4; 2-oxoglutarate dehydrogenase E2 component (dihydrolipoamide succinyltransferase): sucB (OA238_c04170).
  L-Glutamate <=> 2-Oxoglutarate. 2 L-Glutamate + NADP+ <=> L-Glutamine + 2-Oxoglutarate + NADPH + H+ (R00114, EC 1.4.1.13). Catalysed by glutamate synthase (NADPH) large chain: gltB (OA238_c43650); glutamate synthase (NADPH) small chain: gltD (OA238_c43670).
  L-Glutamate <=> L-Glutamyl 5-phosphate. ATP + L-Glutamate <=> ADP + L-Glutamyl 5-phosphate (R00239, EC 2.7.2.11). Catalysed by glutamate 5-kinase: proB1 (OA238_c18630), proB2 (OA238_c34250).
  L-Glutamate <=> N-Acetyl-L-glutamate. Acetyl-CoA + L-Glutamate <=> CoA + N-Acetyl-L-glutamate (R00259, EC 2.3.1.1). Catalysed by glutamate N-acetyltransferase / amino-acid N-acetyltransferase: argJ (OA238_c44740).
  N-Acetyl-L-glutamate <=> N-Acetyl-L-glutamate 5-phosphate. ATP + N-Acetyl-L-glutamate <=> ADP + N-Acetyl-L-glutamate 5-phosphate (R02649, EC 2.7.2.8). Catalysed by acetylglutamate kinase: argB (OA238_c36560).
  Uroporphyrinogen I <=> Coproporphyrinogen I. Uroporphyrinogen I <=> Coproporphyrinogen I + 4 CO2 (R04972, EC 4.1.1.37). Catalysed by uroporphyrinogen decarboxylase: hemE.
  Heme <=> Heme O. Heme + H2O + trans,trans-Farnesyl diphosphate <=> Heme O + Diphosphate (R07411, EC 2.5.1.141). Catalysed by heme o synthase: ctaB (OA238_c31640).
  Heme O <=> Heme A. Heme O + H2O + 2 Acceptor <=> Heme A + 2 Reduced acceptor (R07412, EC 1.17.99.9). Catalysed by heme a synthase: OA238_c18700.
  3-Phospho-D-glycerate <=> 3-Phospho-D-glyceroyl phosphate. ATP + 3-Phospho-D-glycerate <=> ADP + 3-Phospho-D-glyceroyl phosphate (R01512, EC 2.7.2.3). Catalysed by phosphoglycerate kinase: pgk (OA238_c11080).
  3-Phospho-D-glycerate <=> 3-Phosphonooxypyruvate. 3-Phospho-D-glycerate + NAD+ <=> 3-Phosphonooxypyruvate + NADH + H+ (R01513, EC 1.1.1.95). Catalysed by D-3-phosphoglycerate dehydrogenase / 2-oxoglutarate reductase: serA (OA238_c00310), OA238_c13280.
  L-Serine <=> Pyruvate. L-Serine <=> Pyruvate + Ammonia (R00220, EC 4.3.1.17, 4.3.1.19). Catalysed by L-serine dehydratase: sdaB (OA238_c07230); threonine dehydratase: OA238_c00510, eutB (OA238_c23650), OA238_c30690, OA238_c36750, OA238_c47450.
  L-Serine <=> O-Phospho-L-serine. O-Phospho-L-serine + H2O <=> L-Serine + Orthophosphate (R00582, EC 3.1.3.3). Catalysed by phosphoserine phosphatase: serB (OA238_c00460).
  O-Phospho-L-serine <=> 3-Phosphonooxypyruvate. O-Phospho-L-serine + 2-Oxoglutarate <=> 3-Phosphonooxypyruvate + L-Glutamate (R04173, EC 2.6.1.52). Catalysed by phosphoserine aminotransferase: serC (OA238_c00320).
  L-Cystathionine <=> L-Homocysteine. L-Cystathionine + H2O <=> L-Homocysteine + Ammonia + Pyruvate (R01286, EC 4.4.1.13). Catalysed by cysteine-S-conjugate beta-lyase: OA238_c02000.
  L-Homocysteine <=> L-Methionine. 5-Methyltetrahydrofolate + L-Homocysteine <=> Tetrahydrofolate + L-Methionine (R00946, EC 2.1.1.13). Catalysed by 5-methyltetrahydrofolate--homocysteine methyltransferase: OA238_c12740, OA238_c21520.
  2-(2'-Methylthio)ethylmalic acid <=> 3-(2'-Methylthio)ethylmalic acid (R08620, EC 4.2.1.170). Catalysed by 3-isopropylmalate/(R)-2-methylmalate dehydratase large subunit: leuC1, leuC2, leuC3.
  2-Oxo-5-methylthiopentanoic acid <=> Homomethionine. 2-Oxo-5-methylthiopentanoic acid + L-Amino acid <=> Homomethionine + 2-Oxo acid (R08622, EC 2.6.1.-). Catalysed by branched-chain amino acid aminotransferase: OA238_c16910, ilvE.
  L-Homocysteine <=> L-Methionine. 5-Methyltetrahydropteroyltri-L-glutamate + L-Homocysteine <=> Tetrahydropteroyltri-L-glutamate + L-Methionine (R04405, EC 2.1.1.14). Catalysed by 5-methyltetrahydropteroyltriglutamate--homocysteine methyltransferase: OA238_160p0230, OA238_c29580.
  D-Glycerate <=> 2-Phospho-D-glycerate. D-Glycerate + ATP <=> 2-Phospho-D-glycerate + ADP (R08572, EC 2.7.1.165). Catalysed by glycerate 2-kinase: OA238_160p1060, OA238_c30810.
  2-Phospho-D-glycerate <=> Phosphoenolpyruvate. 2-Phospho-D-glycerate <=> Phosphoenolpyruvate + H2O (R00658, EC 4.2.1.11). Catalysed by enolase 1/2/3: eno (OA238_c22290).
  2-Phospho-D-glycerate <=> 3-Phospho-D-glycerate (R01518, EC 5.4.2.12). Catalysed by 2,3-bisphosphoglycerate-independent phosphoglycerate mutase: gpmI (OA238_c00690).
  Ammonia <=> L-Glutamine. L-Glutamine + H2O <=> L-Glutamate + Ammonia (R00256, EC 3.5.1.2, 6.3.5.5). Catalysed by carbamoyl-phosphate synthase large subunit: carB; carbamoyl-phosphate synthase small subunit: carA; phosphoribosylformylglycinamidine synthase subunit PurQ / glutaminase: purQ (OA238_c12780).
  L-Proline <=> (S)-1-Pyrroline-5-carboxylate. L-Proline + NAD+ <=> (S)-1-Pyrroline-5-carboxylate + NADH + H+ (R01248, EC 1.5.1.2). Catalysed by pyrroline-5-carboxylate reductase: proC1 (OA238_c33910), proC2 (OA238_c34240).
  L-Proline <=> (S)-1-Pyrroline-5-carboxylate. L-Proline + NADP+ <=> (S)-1-Pyrroline-5-carboxylate + NADPH + H+ (R01251, EC 1.5.1.2). Catalysed by pyrroline-5-carboxylate reductase: proC1, proC2.
  L-Proline <=> (S)-1-Pyrroline-5-carboxylate. L-Proline + Quinone <=> (S)-1-Pyrroline-5-carboxylate + Hydroquinone (R01253, EC 1.5.5.2). Catalysed by RHH-type transcriptional regulator, proline utilization regulon repressor / proline dehydrogenase / delta 1-pyrroline-5-carboxylate dehydrogenase: putA (OA238_c09670).
  ATP + Glycerol <=> ADP + sn-Glycerol 3-phosphate (R00847, EC 2.7.1.30). Catalysed by glycerol kinase: glpK (OA238_c00420).
  ATP + Glycerone <=> ADP + Glycerone phosphate (R01011, EC 2.7.1.29). Catalysed by glycerone kinase: dhaK (OA238_c29270).
  Links D-Glyceraldehyde and D-Glycerate. D-Glyceraldehyde + NAD+ + H2O <=> D-Glycerate + NADH + H+ (R01752, EC 1.2.1.3). Catalysed by aldehyde dehydrogenase (NAD+): OA238_c31390, OA238_c34210, OA238_c35010, OA238_c44970, OA238_c47800.
  Phosphatidate <=> CDP-diacylglycerol. CTP + Phosphatidate <=> Diphosphate + CDP-diacylglycerol (R01799, EC 2.7.7.41). Catalysed by phosphatidate cytidylyltransferase: OA238_c21650, cdsA2 (OA238_c30790).
  CDP-diacylglycerol <=> Phosphatidylcholine. CDP-diacylglycerol + Choline <=> CMP + Phosphatidylcholine (R05794, EC 2.7.8.24). Catalysed by phosphatidylcholine synthase: OA238_c32160.
  Phosphatidate <=> 1-Acyl-sn-glycerol 3-phosphate. Phosphatidate + CoA <=> 1-Acyl-sn-glycerol 3-phosphate + Acyl-CoA (R02241, EC 2.3.1.51). Catalysed by 1-acyl-sn-glycerol-3-phosphate acyltransferase: OA238_c13200, OA238_c19760, OA238_c37310.
  1,2-Diacyl-sn-glycerol <=> Phosphatidate. ATP + 1,2-Diacyl-sn-glycerol <=> ADP + Phosphatidate (R02240, EC 2.7.1.107). Catalysed by diacylglycerol kinase (ATP): OA238_c33540.
  ADP <=> ATP. ATP + NDP <=> ADP + Nucleoside triphosphate (R00331, EC 2.7.4.6). Catalysed by nucleoside-diphosphate kinase: ndk (OA238_c22570).
  L-Glutamate 5-semialdehyde <=> L-Glutamyl 5-phosphate. L-Glutamate 5-semialdehyde + Orthophosphate + NADP+ <=> L-Glutamyl 5-phosphate + NADPH + H+ (R03313, EC 1.2.1.41). Catalysed by glutamate-5-semialdehyde dehydrogenase: proA1 (OA238_c18640), proA2 (OA238_c34230).

This pathway is Biosynthesis of secondary metabolites - Octadecabacter arcticus.
KEGG pathway oar01110
